mcadre_results (LewisLabUCSD/iCHO3K), a genome-scale metabolic model of Homo sapiens: subsystems with one or two reactions

Stilbene, coumarine and lignin biosynthesis
1. beta-D-Glucosyl-2-coumarinate glucohydrolase, EC 3.2.1.21
   cis-beta-D-Glucosyl-2-hydroxycinnamate + H2O => cis-2-Hydroxy cinnamate + D-Glucose + H+  (cytosol)
   Genes: GBA3
2. 4-Coumarate:oxygen oxidoreductase
   2 trans-4-Hydroxycinnamate + O2 => 2 3,4-Dihydroxy-trans-cinnamate  (cytosol)
   Genes: TYR

Heme Degradation
1. Heme oxygenase 1, EC 1.14.99.3
   5 H+ + 3 NADPH + 3 O2 + Protoheme => Biliverdin + Carbon monoxide + Fe2+ + 3 H2O + 3 NADP+  (cytosol)
   Genes: (HMOX1) or (HMOX2)
2. Nad(p)h biliverdin reductase, EC 1.3.1.24
   Biliverdin + H+ + NADPH => Bilirubin + NADP+  (cytosol)
   Genes: (BLVRB) or (BLVRA)

Vitamin B12 Metabolism
1. NADH:cob(III)alamine oxidoreductase, EC 1.16.1.3
   2 Aquacob(III)alamin + H+ + NADH => 2 Cob(II)alamin + 2 H2O + NAD+  (cytosol)
2. cob(I)alamin adenosyltransferase, mitochondrial, EC 2.5.1.17
   ATP + Cob(I)alamin + H+ <=> Adenosylcobalamin + Inorganic triphosphate  (mitochondrion)
   Genes: MMAA

D-arg and D-orn metabolism
1. D-arginine oxidase, perixosomal, EC 1.4.3.3
   D-Arginine + H2O + O2 => 5-Guanidino-2-oxopentanoate + Hydrogen peroxide + Ammonium  (peroxisome)
   Genes: DAO
2. D-ornithine oxidase, perixosomal, EC 1.4.3.3
   H2O + O2 + D-Ornithine => 5-Amino-2-oxopentanoate + Hydrogen peroxide + Ammonium  (peroxisome)
   Genes: DAO

Tyr, Phe, Trp Biosynthesis
1. L-Phenylalanine,tetrahydrobiopterin:oxygen oxidoreductase (4-hydroxylating)
   O2 + L-Phenylalanine + Tetrahydrobiopterin => Tetrahydrobiopterin-4a-carbinolamine + L-Tyrosine  (cytosol)
   Genes: PAH

Others
1. inorganic triphosphatase, EC 3.6.1.25
   H2O + Inorganic triphosphate => H+ + Phosphate + Diphosphate  (cytosol)
2. inorganic triphosphatase, mitochondrial, EC 3.6.1.25
   H2O + Inorganic triphosphate => H+ + Phosphate + Diphosphate  (mitochondrion)